CoA synthesis in Staphylococcus aureus subsp aureus M013
Subsystem of AGORA2 Staphylococcus aureus subsp aureus M013, a genome-scale metabolic model of Staphylococcus aureus subsp aureus M013, version 2.01. It holds 11 reactions and 10 genes.

reaction | equation | compartment | EC | gene rule | PMID
ACPS1: acyl-carrier protein synthase | apoprotein + CoA => acyl carrier protein + H+ + adenosine 3,5-bismonophosphate(4-) | cytosol | 2.7.8.7 | M013TW_RS10475 | -
MOHMT: 3-methyl-2-oxobutanoate hydroxymethyltransferase | 3-methyl-2-oxobutanoate + H2O + 5,10-Methylenetetrahydrofolate => 2-Dehydropantoate + 5,6,7,8-Tetrahydrofolate | cytosol | 2.1.2.11 | 1118959.3.2472.peg | -
DPR: 2-dehydropantoate 2-reductase | 2-Dehydropantoate + H+ + NADPH => NADP+ + (R)-Pantoate | cytosol | 1.1.1.169 | 1118959.3.2304.peg or 1118959.3.2473.peg | -
PANTS: pantothenate synthase | beta-alanine + ATP + (R)-Pantoate => AMP + H+ + (R)-Pantothenate + Diphosphate | cytosol | 6.3.2.1 | 1118959.3.2471.peg | -
PNTK: Pantothenate Kinase | ATP + (R)-Pantothenate => D-4-Phosphopantothenate + ADP + H+ | cytosol | 2.7.1.33 | 1118959.3.2001_8.peg | -
PPNCL3: Phosphopantothenate-Cysteine Ligase | D-4-Phosphopantothenate + ATP + L-cysteine => N-((R)-4-Phosphopantothenoyl)-L-cysteine + AMP + H+ + Diphosphate | cytosol | 6.3.2.-, 6.3.2.5 | M013TW_RS05880 | -
PPCDC: Phosphopantothenoylcysteine Decarboxylase | N-((R)-4-Phosphopantothenoyl)-L-cysteine + H+ => CO2 + Pantetheine 4-phosphate | cytosol | 4.1.1.36 | 1118959.3.1120.peg | -
PTPAT: Phosphopantetheine Adenylyltransferase (Ec 2.7.7.3) | ATP + H+ + Pantetheine 4-phosphate => Dephospho-CoA + Diphosphate | cytosol | - | 1118959.3.1029_15.peg | -
DPCOAK: Dephospho Coenzyme A Kinase | ATP + Dephospho-CoA => ADP + CoA + H+ | cytosol | 2.7.1.24 | 1118959.3.1661_12.peg | -
r0578: ATP:Pantothenate 4-Phosphotransferase | ATP + pantetheine <=> ADP + H+ + Pantetheine 4-phosphate | cytosol | 2.7.1.33 | 1118959.3.2001_8.peg | -
r0671: (R)-4-Phosphopantothenate:L-Cysteine Ligase Ec:6.3.2.5 | D-4-Phosphopantothenate + CTP + L-cysteine => N-((R)-4-Phosphopantothenoyl)-L-cysteine + CMP + H+ + Diphosphate | cytosol | 6.3.2.5 | 1118959.3.1120.peg | -